Biotin metabolism in Staphylococcus aureus subsp. aureus N315
Subsystem of Staphylococcus aureus subsp. aureus N315_GCF_000009645.1.seed (wupeng1998/PEAR), a genome-scale metabolic model of Staphylococcus aureus subsp. aureus N315. It holds 8 reactions and 5 genes.
The model file names no subsystems; reactions are grouped by the subsystem or pathway that their identifiers have in BiGG, VMH, KEGG or MetaCyc, so a group may be only a fragment of its pathway.

1. Biotin:CoA ligase (AMP-forming) (rxn00792_c0), EC 6.2.1.11, 6.3.4.10, 6.3.4.11
   ATP + BIOT → PPi + Biotinyl-5-AMP  (cytosol)
   Genes: WP_000049921.1

2. Biotinyl-5'-AMP:apo-[carboxylase] ligase (AMP-forming) (rxn06864_c0), EC 6.3.4.10, 6.3.4.11, 6.3.4.15
   Biotinyl-5-AMP + Apo-[carboxylase] ⇌ AMP + H+ + Holo-[carboxylase]  (cytosol)
   Genes: WP_000049921.1

3. 6-Carboxyhyxanoate:CoA ligase (AMP-forming) (rxn02296_c0), EC 6.2.1.14
   ATP + CoA + Pimelate → PPi + AMP + H+ + Pimeloyl-CoA  (cytosol)
   Genes: WP_000286875.1

4. 6-Carboxyhexanoyl-CoA:L-alanine C-carboxyhexanoyltransferase (decarboxylating) (rxn02297_c0), EC 2.3.1.47
   L-Alanine + H+ + Pimeloyl-CoA → CoA + CO2 + 8-Amino-7-oxononanoate  (cytosol)
   Genes: WP_000971550.1

5. S-Adenosyl-L-methionine:8-amino-7-oxononanoate aminotransferase (rxn02312_c0), EC 2.6.1.62
   S-Adenosyl-L-methionine + 8-Amino-7-oxononanoate ⇌ 7-8-Diaminononanoate + S-Adenosyl-4-methylthio-2-oxobutanoate  (cytosol)
   Genes: WP_001110061.1

6. 7,8-Diaminononanoate:carbon-dioxide cyclo-ligase (rxn02277_c0), EC 6.3.3.3
   ATP + CO2 + 7-8-Diaminononanoate → ADP + Phosphate + 3 H+ + Dethiobiotin  (cytosol)
   Genes: WP_001217926.1

7. pimelyl-[acyl-carrier protein] methyl ester hydrolase (rxn16573_c0), EC 3.1.1.85
   H2O + O-[S-(6-methoxycarbonylhexanoyl)pantetheine-4'-phosphoryl]-L-serine(1-) residue → Methanol + 7-Hydroxy-7-oxoheptanoyl-[acyl-carrier protein]  (cytosol)

8. RXN-11484 (rxn21864_c0), EC 2.3.1.47
   L-Alanine + H+ + 7-Hydroxy-7-oxoheptanoyl-[acyl-carrier protein] → CO2 + 8-Amino-7-oxononanoate + ACP  (cytosol)
   Genes: WP_000971550.1

Genes: WP_000049921.1, WP_001110061.1, WP_000286875.1, WP_001217926.1, WP_000971550.1